# Nucleotide metabolism - Acidovorax sp. JS42
KEGG pathway ajs01232
Organism: Acidovorax sp. JS42 (Prokaryotes > Bacteria > Betaproteobacteria > Acidovorax)
The steps and any description are KEGG's general ones. This genome's genes are matched to them by orthology.
Class: Pathway map

[Deoxyribonucleotide biosynthesis, ADP/GDP/CDP/UDP => dATP/dGTP/dCTP/dUTP (module M00053, complete in this genome)]
(1) ADP => dADP. dADP + Thioredoxin disulfide + H2O <=> Thioredoxin + ADP (R02017, EC 1.17.4.1). Catalysed by ribonucleoside-diphosphate reductase alpha chain: Ajs_0431, Ajs_3632; ribonucleoside-diphosphate reductase beta chain: Ajs_3633.
(2) dADP <=> dATP. ATP + dADP <=> ADP + dATP (R01137, EC 2.7.4.6). Catalysed by nucleoside-diphosphate kinase: Ajs_1166.
(3) New starting compound: GDP => dGDP. dGDP + Thioredoxin disulfide + H2O <=> GDP + Thioredoxin (R02019, EC 1.17.4.1). Catalysed by ribonucleoside-diphosphate reductase alpha chain: Ajs_0431, Ajs_3632; ribonucleoside-diphosphate reductase beta chain: Ajs_3633.
(4) dGDP <=> dGTP. ATP + dGDP <=> ADP + dGTP (R01857, EC 2.7.4.6). Catalysed by nucleoside-diphosphate kinase: Ajs_1166.
(5) New starting compound: CDP => dCDP. dCDP + Thioredoxin disulfide + H2O <=> Thioredoxin + CDP (R02024, EC 1.17.4.1). Catalysed by ribonucleoside-diphosphate reductase alpha chain: Ajs_0431, Ajs_3632; ribonucleoside-diphosphate reductase beta chain: Ajs_3633.
(6) dCDP <=> dCTP. ATP + dCDP <=> ADP + dCTP (R02326, EC 2.7.4.6). Catalysed by nucleoside-diphosphate kinase: Ajs_1166.
(7) New starting compound: UDP <=> dUDP. dUDP + Thioredoxin disulfide + H2O <=> Thioredoxin + UDP (R02018, EC 1.17.4.1). Catalysed by ribonucleoside-diphosphate reductase alpha chain: Ajs_0431, Ajs_3632; ribonucleoside-diphosphate reductase beta chain: Ajs_3633.
(8) dUDP <=> dUTP. ATP + dUDP <=> ADP + dUTP (R02331, EC 2.7.4.6). Catalysed by nucleoside-diphosphate kinase: Ajs_1166.

[Pyrimidine deoxyribonucleotide biosynthesis, UDP => dTTP (module M00938, complete in this genome)]
(1) UDP <=> dUDP. Reaction R02018 (Ajs_0431, Ajs_3632, Ajs_3633), as in step 7 of module M00053.
(2) dUDP <=> dUTP. Reaction R02331 (Ajs_1166), as in step 8 of module M00053.
(3) dUTP => dUMP. dUTP + H2O <=> dUMP + Diphosphate (R02100, EC 3.6.1.23). Catalysed by dUTP diphosphatase: Ajs_1002.
(4) dUMP => dTMP. dUMP + 5,10-Methylenetetrahydrofolate <=> Dihydrofolate + dTMP (R02101, EC 2.1.1.45). Catalysed by thymidylate synthase: Ajs_1197.
(5) dTMP => dTDP. ATP + dTMP <=> ADP + dTDP (R02094, EC 2.7.4.9). Catalysed by dTMP kinase: Ajs_1717.
(6) dTDP <=> dTTP. ATP + dTDP <=> ADP + dTTP (R02093, EC 2.7.4.6). Catalysed by nucleoside-diphosphate kinase: Ajs_1166.

[Guanine ribonucleotide biosynthesis, IMP => GDP,GTP (module M00050, complete in this genome)]
(1) IMP => Xanthosine 5'-phosphate. IMP + NAD+ + H2O <=> Xanthosine 5'-phosphate + NADH + H+ (R01130, EC 1.1.1.205). Catalysed by IMP dehydrogenase: Ajs_2548.
(2) Xanthosine 5'-phosphate => GMP. ATP + Xanthosine 5'-phosphate + Ammonia <=> AMP + Diphosphate + GMP (R01230, EC 6.3.5.2). Catalysed by GMP synthase (glutamine-hydrolysing): Ajs_2547. Alternatively: ATP + Xanthosine 5'-phosphate + L-Glutamine + H2O <=> AMP + Diphosphate + GMP + L-Glutamate (R01231, EC 6.3.5.2). Catalysed by GMP synthase (glutamine-hydrolysing): Ajs_2547.
(3) GMP <=> GDP. ATP + GMP <=> ADP + GDP (R00332, EC 2.7.4.8). Catalysed by guanylate kinase: Ajs_0947.
(4) GDP <=> GTP. ATP + GDP <=> ADP + GTP (R00330, EC 2.7.4.6). Catalysed by nucleoside-diphosphate kinase: Ajs_1166.

[Pyrimidine ribonucleotide biosynthesis, UMP => UDP/UTP,CDP/CTP (module M00052, complete in this genome)]
(1) UMP <=> UDP. ATP + UMP <=> ADP + UDP (R00158, EC 2.7.4.22). Catalysed by uridylate kinase: Ajs_2583.
(2) UDP <=> UTP. ATP + UDP <=> ADP + UTP (R00156, EC 2.7.4.6). Catalysed by nucleoside-diphosphate kinase: Ajs_1166.
(3) UTP => CTP. ATP + UTP + Ammonia <=> ADP + Orthophosphate + CTP (R00571, EC 6.3.4.2). Catalysed by CTP synthase: Ajs_1000. Alternatively: ATP + UTP + L-Glutamine + H2O <=> ADP + Orthophosphate + CTP + L-Glutamate (R00573, EC 6.3.4.2). Catalysed by CTP synthase: Ajs_1000.
(4) CTP <=> CDP. ATP + CDP <=> ADP + CTP (R00570, EC 2.7.4.6). Catalysed by nucleoside-diphosphate kinase: Ajs_1166.

[Adenine ribonucleotide degradation, AMP => Urate (module M00958, complete in this genome)]
(1) AMP => IMP. Reaction R00181. No gene is listed for this step.
(2) IMP => Inosine. IMP + H2O <=> Inosine + Orthophosphate (R01126, EC 3.1.3.5). Catalysed by 5'-nucleotidase: Ajs_0662; 5'/3'-nucleotidase: Ajs_1160; 5'-nucleotidase / UDP-sugar diphosphatase: Ajs_0692.
(3) From the substrate of step 1: AMP => Adenosine. AMP + H2O <=> Adenosine + Orthophosphate (R00183, EC 3.1.3.5). Catalysed by 5'-nucleotidase: Ajs_0662; 5'/3'-nucleotidase: Ajs_1160; 5'-nucleotidase / UDP-sugar diphosphatase: Ajs_0692.
(4) Adenosine => Inosine. Adenosine + H2O <=> Inosine + Ammonia (R01560, EC 3.5.4.4). Catalysed by purine-nucleoside/S-methyl-5'-thioadenosine phosphorylase / adenosine deaminase: Ajs_2076.
(5) Inosine <=> Hypoxanthine. Inosine + Orthophosphate <=> Hypoxanthine + alpha-D-Ribose 1-phosphate (R01863, EC 2.4.2.1). Catalysed by purine-nucleoside/S-methyl-5'-thioadenosine phosphorylase / adenosine deaminase: Ajs_2076; purine/pyrimidine-nucleoside phosphorylase: Ajs_2742.
(6) Hypoxanthine => Xanthine. Hypoxanthine + NAD+ + H2O <=> Xanthine + NADH + H+ (R01768, EC 1.17.1.4). Catalysed by xanthine dehydrogenase small subunit: Ajs_3102; xanthine dehydrogenase large subunit: Ajs_3103.
(7) Xanthine => Urate. Xanthine + NAD+ + H2O <=> Urate + NADH + H+ (R02103, EC 1.17.1.4). Catalysed by xanthine dehydrogenase small subunit: Ajs_3102; xanthine dehydrogenase large subunit: Ajs_3103.

[Adenine ribonucleotide biosynthesis, IMP => ADP,ATP (module M00049, complete in this genome)]
(1) IMP => N6-(1,2-Dicarboxyethyl)-AMP. GTP + IMP + L-Aspartate <=> GDP + Orthophosphate + N6-(1,2-Dicarboxyethyl)-AMP (R01135, EC 6.3.4.4). Catalysed by adenylosuccinate synthase: Ajs_1181.
(2) N6-(1,2-Dicarboxyethyl)-AMP => AMP. N6-(1,2-Dicarboxyethyl)-AMP <=> Fumarate + AMP (R01083, EC 4.3.2.2). Catalysed by adenylosuccinate lyase: Ajs_4026.
(3) AMP <=> ADP. ATP + AMP <=> 2 ADP (R00127, EC 2.7.4.3). Catalysed by adenylate kinase: Ajs_2308.
(4) ADP <=> ATP. ATP + NDP <=> ADP + Nucleoside triphosphate (R00331, EC 2.7.4.6). Catalysed by nucleoside-diphosphate kinase: Ajs_1166.

[Guanine ribonucleotide degradation, GMP => Urate (module M00959, complete in this genome)]
(1) GMP => Guanosine. GMP + H2O <=> Guanosine + Orthophosphate (R01227, EC 3.1.3.5). Catalysed by 5'-nucleotidase: Ajs_0662; 5'/3'-nucleotidase: Ajs_1160; 5'-nucleotidase / UDP-sugar diphosphatase: Ajs_0692.
(2) Guanosine <=> Guanine. Guanosine + Orthophosphate <=> Guanine + alpha-D-Ribose 1-phosphate (R02147, EC 2.4.2.1). Catalysed by purine-nucleoside/S-methyl-5'-thioadenosine phosphorylase / adenosine deaminase: Ajs_2076; purine/pyrimidine-nucleoside phosphorylase: Ajs_2742.
(3) Guanine => Xanthine. Guanine + H2O <=> Xanthine + Ammonia (R01676, EC 3.5.4.3). Catalysed by guanine deaminase: Ajs_1129.
(4) Xanthine => Urate. Reaction R02103 (Ajs_3102, Ajs_3103), as in step 7 of module M00958.

[Further reactions]
  AMP => Adenine. AMP + H2O <=> Adenine + D-Ribose 5-phosphate (R00182, EC 3.2.2.4). Catalysed by AMP nucleosidase: Ajs_3709.
  Adenine <=> AMP. AMP + Diphosphate <=> Adenine + 5-Phospho-alpha-D-ribose 1-diphosphate (R00190, EC 2.4.2.7). Catalysed by adenine phosphoribosyltransferase: Ajs_4134.
  GMP => IMP. IMP + Ammonia + NADP+ <=> GMP + NADPH + H+ (R01134, EC 1.7.1.7). Catalysed by GMP reductase: Ajs_3326.
  dGTP => Deoxyguanosine. dGTP + H2O <=> Deoxyguanosine + Triphosphate (R01856, EC 3.1.5.1). Catalysed by dGTPase: Ajs_0736.
  dGMP => Deoxyguanosine. dGMP + H2O <=> Deoxyguanosine + Orthophosphate (R01968, EC 3.1.3.5, 3.1.3.89). Catalysed by 5'-nucleotidase: Ajs_0662; 5'/3'-nucleotidase: Ajs_1160; 5'-nucleotidase: Ajs_4230; 5'-nucleotidase / UDP-sugar diphosphatase: Ajs_0692.
  dGMP <=> dGDP. ATP + dGMP <=> ADP + dGDP (R02090, EC 2.7.4.8). Catalysed by guanylate kinase: Ajs_0947.
  Uracil => UMP. UMP + Diphosphate <=> Uracil + 5-Phospho-alpha-D-ribose 1-diphosphate (R00966, EC 2.4.2.9). Catalysed by uracil phosphoribosyltransferase: Ajs_1893; pyrimidine operon attenuation protein / uracil phosphoribosyltransferase: Ajs_3571.
  UMP => Uridine. UMP + H2O <=> Uridine + Orthophosphate (R00963, EC 3.1.3.5). Catalysed by 5'-nucleotidase: Ajs_0662; 5'/3'-nucleotidase: Ajs_1160; 5'-nucleotidase / UDP-sugar diphosphatase: Ajs_0692.
  Uridine <=> Uracil. Uridine + Orthophosphate <=> Uracil + alpha-D-Ribose 1-phosphate (R01876, EC 2.4.2.2). Catalysed by purine/pyrimidine-nucleoside phosphorylase: Ajs_2742.
  CMP => Cytidine. CMP + H2O <=> Cytidine + Orthophosphate (R00511, EC 3.1.3.5). Catalysed by 5'-nucleotidase: Ajs_0662; 5'/3'-nucleotidase: Ajs_1160; 5'-nucleotidase / UDP-sugar diphosphatase: Ajs_0692.
  Cytidine <=> Cytosine. Cytidine + Orthophosphate <=> Cytosine + alpha-D-Ribose 1-phosphate (R02296, EC 2.4.2.2). Catalysed by purine/pyrimidine-nucleoside phosphorylase: Ajs_2742.
  dUMP => dUDP. ATP + dUMP <=> ADP + dUDP (R02098, EC 2.7.4.9). Catalysed by dTMP kinase: Ajs_1717.
  dUMP => Deoxyuridine. dUMP + H2O <=> Deoxyuridine + Orthophosphate (R02102, EC 3.1.3.5, 3.1.3.89). Catalysed by 5'-nucleotidase: Ajs_0662; 5'/3'-nucleotidase: Ajs_1160; 5'-nucleotidase: Ajs_4230; 5'-nucleotidase / UDP-sugar diphosphatase: Ajs_0692.
  dCMP => Deoxycytidine. dCMP + H2O <=> Deoxycytidine + Orthophosphate (R01664, EC 3.1.3.5, 3.1.3.89). Catalysed by 5'-nucleotidase: Ajs_0662; 5'/3'-nucleotidase: Ajs_1160; 5'-nucleotidase: Ajs_4230; 5'-nucleotidase / UDP-sugar diphosphatase: Ajs_0692.
  dCTP => dUTP. dCTP + H2O <=> dUTP + Ammonia (R02325, EC 3.5.4.13). Catalysed by dCTP deaminase: Ajs_1130.
  dTMP => Thymidine. dTMP + H2O <=> Thymidine + Orthophosphate (R01569, EC 3.1.3.5, 3.1.3.89). Catalysed by 5'-nucleotidase: Ajs_0662; 5'/3'-nucleotidase: Ajs_1160; 5'-nucleotidase: Ajs_4230; 5'-nucleotidase / UDP-sugar diphosphatase: Ajs_0692.
  Thymidine <=> Thymine. Thymidine + Orthophosphate <=> Thymine + 2-Deoxy-D-ribose 1-phosphate (R01570, EC 2.4.2.2, 2.4.2.4). Catalysed by thymidine phosphorylase: Ajs_1507, Ajs_2690; purine/pyrimidine-nucleoside phosphorylase: Ajs_2742.
  dTTP => dTMP. dTTP + H2O <=> dTMP + Diphosphate (R11323, EC 3.6.1.-). Catalysed by nucleoside triphosphate pyrophosphatase: Ajs_1903.
  Adenosine <=> AMP. ATP + Adenosine <=> ADP + AMP (R00185, EC 2.7.1.20). Catalysed by adenosine kinase: Ajs_3635.
  Adenosine <=> Adenine. Adenosine + Orthophosphate <=> Adenine + alpha-D-Ribose 1-phosphate (R01561, EC 2.4.2.1). Catalysed by purine-nucleoside/S-methyl-5'-thioadenosine phosphorylase / adenosine deaminase: Ajs_2076; purine/pyrimidine-nucleoside phosphorylase: Ajs_2742.
  Xanthosine 5'-phosphate => Xanthosine. Xanthosine 5'-phosphate + H2O <=> Xanthosine + Orthophosphate (R02719, EC 3.1.3.5). Catalysed by 5'-nucleotidase: Ajs_0662; 5'/3'-nucleotidase: Ajs_1160; 5'-nucleotidase / UDP-sugar diphosphatase: Ajs_0692.
  Xanthosine <=> Xanthine. Xanthosine + Orthophosphate <=> Xanthine + alpha-D-Ribose 1-phosphate (R02297, EC 2.4.2.1). Catalysed by purine/pyrimidine-nucleoside phosphorylase: Ajs_2742.
  ATP => dATP. ATP + Formate <=> dATP + CO2 + H2O (R11634, EC 1.1.98.6). Catalysed by ribonucleoside-triphosphate reductase (formate): Ajs_0087.
  GTP => dGTP. GTP + Formate <=> dGTP + CO2 + H2O (R11633, EC 1.1.98.6). Catalysed by ribonucleoside-triphosphate reductase (formate): Ajs_0087.
  UTP => UMP. UTP + H2O <=> UMP + Diphosphate (R00662, EC 3.6.1.-). Catalysed by nucleoside triphosphate pyrophosphatase: Ajs_1903; UTP pyrophosphatase: Ajs_2868.
  UTP => dUTP. UTP + Formate <=> dUTP + CO2 + H2O (R11635, EC 1.1.98.6). Catalysed by ribonucleoside-triphosphate reductase (formate): Ajs_0087.
  CTP => CMP. CTP + H2O <=> CMP + Diphosphate (R00515, EC 3.6.1.-). Catalysed by nucleoside triphosphate pyrophosphatase: Ajs_1903.
  CTP => dCTP. CTP + Formate <=> dCTP + CO2 + H2O (R11636, EC 1.1.98.6). Catalysed by ribonucleoside-triphosphate reductase (formate): Ajs_0087.
  XTP => Xanthosine 5'-phosphate. XTP + H2O <=> Xanthosine 5'-phosphate + Diphosphate (R02720, EC 3.6.1.66). Catalysed by XTP/dITP diphosphohydrolase: Ajs_0922.
  dIDP <=> dITP. ATP + dIDP <=> ADP + dITP (R03530, EC 2.7.4.6). Catalysed by nucleoside-diphosphate kinase: Ajs_1166.
  dITP => 2'-Deoxyinosine 5'-phosphate. dITP + H2O <=> 2'-Deoxyinosine 5'-phosphate + Diphosphate (R03531, EC 3.6.1.66). Catalysed by XTP/dITP diphosphohydrolase: Ajs_0922.
  2'-Deoxyinosine 5'-phosphate => Deoxyinosine. 2'-Deoxyinosine 5'-phosphate + H2O <=> Deoxyinosine + Orthophosphate (R12958, EC 3.1.3.5, 3.1.3.89). Catalysed by 5'-nucleotidase: Ajs_0662; 5'/3'-nucleotidase: Ajs_1160; 5'-nucleotidase: Ajs_4230; 5'-nucleotidase / UDP-sugar diphosphatase: Ajs_0692.
  IDP <=> ITP. ATP + IDP <=> ADP + ITP (R00722, EC 2.7.4.6). Catalysed by nucleoside-diphosphate kinase: Ajs_1166.
  dAMP <=> dADP. ATP + dAMP <=> ADP + dADP (R01547, EC 2.7.4.3). Catalysed by adenylate kinase: Ajs_2308.
  dAMP => Deoxyadenosine. dAMP + H2O <=> Deoxyadenosine + Orthophosphate (R02088, EC 3.1.3.5, 3.1.3.89). Catalysed by 5'-nucleotidase: Ajs_0662; 5'/3'-nucleotidase: Ajs_1160; 5'-nucleotidase: Ajs_4230; 5'-nucleotidase / UDP-sugar diphosphatase: Ajs_0692.

[Modules complete in this genome]
  Adenine ribonucleotide biosynthesis, IMP => ADP,ATP (M00049)
  Guanine ribonucleotide biosynthesis, IMP => GDP,GTP (M00050)
  Pyrimidine ribonucleotide biosynthesis, UMP => UDP/UTP,CDP/CTP (M00052)
  Deoxyribonucleotide biosynthesis, ADP/GDP/CDP/UDP => dATP/dGTP/dCTP/dUTP (M00053)
  Pyrimidine deoxyribonucleotide biosynthesis, UDP => dTTP (M00938)
  Guanine ribonucleotide degradation, GMP => Urate (M00959)
  Adenine ribonucleotide degradation, AMP => Urate (M00958)
